GCA_000018045.1 (dienerlab/2026_strain_course): beta-(1,4)-mannan degradation
Organism: an organism or community that the file does not name
3 reactions and 3 genes.

1. D-mannose-6-phosphate aldose-ketose-isomerase, EC 5.3.1.8
   D-mannose-6-phosphate <=> D-fructose-6-phosphate  (cytosol)
   Genes: CP000822_1_1352 or CP000822_1_614
   KEGG R00772; MetaNetX MNXR106679

2. D-Mannose 6-phosphate 1,6-phosphomutase, EC 5.4.2.8
   D-mannose-6-phosphate <=> D-Mannose1-phosphate  (cytosol)
   Genes: CP000822_1_615
   KEGG R01818; MetaNetX MNXR101729

3. D-mannose-6-phosphate aldose-ketose-isomerase, EC 5.3.1.8
   D-mannose-6-phosphate <=> 6-O-phosphonato-beta-D-fructofuranose  (cytosol)
   Genes: CP000822_1_1352 or CP000822_1_614